Cardiolipin Biosynthesis CL(i-13:0/a-13:0/i-24:0/i-20:0)[rac] (SMP0409204)

Organism: Mus musculus
Category: Metabolite Pathway / Metabolic

Summary:
Cardiolipin (CL) is an important component of the inner mitochondrial membrane where it constitutes about 20% of the total lipid composition. It is essential for the optimal function of numerous enzymes that are involved in mitochondrial energy metabolism (Wikipedia). Cardiolipin biosynthesis occurs mainly in the mitochondria, but there also exists an alternative synthesis route for CDP-diacylglycerol that takes place in the endoplasmic reticulum. This second route may supplement this pathway. All membrane-localized enzymes are coloured dark green in the image. First, dihydroxyacetone phosphate (or glycerone phosphate) from glycolysis is used by the cytosolic enzyme glycerol-3-phosphate dehydrogenase [NAD(+)] to synthesize sn-glycerol 3-phosphate. Second, the mitochondrial outer membrane enzyme glycerol-3-phosphate acyltransferase esterifies an acyl-group to the sn-1 position of sn-glycerol 3-phosphate to form 1-acyl-sn-glycerol 3-phosphate (lysophosphatidic acid or LPA). Third, the enzyme 1-acyl-sn-glycerol-3-phosphate acyltransferase converts LPA into phosphatidic acid (PA or 1,2-diacyl-sn-glycerol 3-phosphate) by esterifying an acyl-group to the sn-2 position of the glycerol backbone. PA is then transferred to the inner mitochondrial membrane to continue cardiolipin synthesis. Fourth, magnesium-dependent phosphatidate cytidylyltransferase catalyzes the conversion of PA into CDP-diacylglycerol. Fifth, CDP-diacylglycerol--glycerol-3-phosphate 3-phosphatidyltransferase synthesizes phosphatidylglycerophosphate (PGP). Sixth, phosphatidylglycerophosphatase and protein-tyrosine phosphatase dephosphorylates PGP to form phosphatidylglycerol (PG). Last, cardiolipin synthase catalyzes the synthesis of cardiolipin by transferring a phosphatidyl group from a second CDP-diacylglycerol to PG. It requires a divalent metal cation cofactor.

References:
PMID 3027100, PMID 3755721, PMID 3015943, PMID 1721057, PMID 16682971, PMID 16141072